Triacylglycerol Degradation TG(18:3(9Z,12Z,15Z)/20:1(11Z)/22:1(13Z)) (SMP0013436, PW014300)

Organism: Arabidopsis thaliana
Category: Metabolite Pathway / Metabolic

Description:
In higher plants, the primary seed storage reserve is triacylglycerol rather than carbohydrates. Thus, triacylglycerol degradation is an important pathway from which plants obtain energy for growth. First, triacylglycerol lipase, an enzyme localized to the oil body (storage vacuole) membrane, catalyzes the conversion of a triglyceride into a 1,2-diglyceride. Second, the predicted enzyme diglyceride lipase (coloured orange in the image) is theorized to catalyze the conversion of a 1,2-diglyceride iinto a 2-acylglycerol. Third, a 2-acylglycerol is spontaneously converted into a 1-monoglyceride. Fourth, acylhydrolase catalyzes the conversion of a 1-monoglyceride into glycerol. Fifth, glycerol kinase catalyzes the conversion of glycerol into glycerol 3-phosphate. Sixth, glycerol-3-phosphate dehydrogenase (coloured dark green in the image), localized to the mitochondrial inner membrane, catalyzes the conversion of glycerol 3-phosphate into glycerone phosphate.

Reactions:
1. Water + TG(18:3(9Z,12Z,15Z)/20:1(11Z)/22:1(13Z)) => DG(18:3(9Z,12Z,15Z)/20:1(11Z)/0:0) + Hydrogen Ion + Erucic acid; catalyst: triacylglycerol lipase (SDP1); EC 3.1.1.3
2. Water + DG(18:3(9Z,12Z,15Z)/20:1(11Z)/0:0) => Alpha-Linolenic acid + Hydrogen Ion + MG(0:0/20:1(11Z)/0:0); catalyst: diglyceride lipase (?); EC 3.1.1.34/3.1.1.79
3. MG(0:0/20:1(11Z)/0:0) => MG(20:1(11Z)/0:0/0:0); spontaneous
4. Water + MG(20:1(11Z)/0:0/0:0) => Glycerol + Hydrogen Ion + 11Z-Eicosenoic acid; catalyst: acylhydrolase (DSEL); EC 3.1.1.23
5. Glycerol + Adenosine triphosphate <=> Adenosine diphosphate + Hydrogen Ion + Glycerol 3-phosphate; catalyst: glycerol kinase (NHO1); EC 2.7.1.30
6. Transport: Glycerol 3-phosphate [Cytosol] => Glycerol 3-phosphate [Mitochondrial Inner Membrane]; transporter: glycerol 3-phosphate transporter (?)
7. Glycerol 3-phosphate + an electron-transfer quinone => Glycerone phosphate + electron-transfer quinol; catalyst: glycerol-3-phosphate dehydrogenase (SDP6); EC 1.1.5.3

Linked pathways:
diacylglycerol and triacylglycerol biosynthesis via TG(18:3(9Z,12Z,15Z)/20:1(11Z)/22:1(13Z))

Proteins:
glycerol kinase (NHO1, Q9M8L4); acylhydrolase (DSEL, O49523); glycerol 3-phosphate transporter (?, Z0Z000); glycerol-3-phosphate dehydrogenase (SDP6, Q9SS48); diglyceride lipase (?, Z0Z000); triacylglycerol lipase (SDP1, Q9LZA6)

Metabolites:
11Z-Eicosenoic acid; Adenosine diphosphate; Adenosine triphosphate; Alpha-Linolenic acid; DG(18:3(9Z,12Z,15Z)/20:1(11Z)/0:0); Erucic acid; Glycerol; Glycerol 3-phosphate; Glycerone phosphate; Hydrogen Ion; MG(0:0/20:1(11Z)/0:0); MG(20:1(11Z)/0:0/0:0); TG(18:3(9Z,12Z,15Z)/20:1(11Z)/22:1(13Z)); Water; an electron-transfer quinone; electron-transfer quinol

References:
PMID 22303259, PMID 21477884, PMID 14756771, PMID 12586344, PMID 11130712, PMID 27862469, PMID 11130713